Metabolic pathways - Staphylococcus aureus subsp. aureus Mu3 (MRSA/hetero-VISA) (part 5 of 6)
KEGG pathway saw01100
Organism: Staphylococcus aureus subsp. aureus Mu3 (MRSA/hetero-VISA) (Prokaryotes > Bacteria > Bacilli > Staphylococcus)
Derived from the reference map by orthology, which does not show that the pathway is active here.

Further reactions:
2-Methylpropanoyl-CoA <=> [Dihydrolipoyllysine-residue (2-methylpropanoyl)transferase] S-(2-methylpropanoyl)dihydrolipoyllysine. 2-Methylpropanoyl-CoA + Enzyme N6-(dihydrolipoyl)lysine <=> CoA + [Dihydrolipoyllysine-residue (2-methylpropanoyl)transferase] S-(2-methylpropanoyl)dihydrolipoyllysine (R02662, EC 2.3.1.168). Catalysed by 2-oxoisovalerate dehydrogenase E2 component (dihydrolipoyl transacylase): bmfBB.
D-Phenylalanine <=> Phenylpyruvate. D-Phenylalanine + 2-Oxoglutarate <=> Phenylpyruvate + D-Glutamate (R01582, EC 2.6.1.21). Catalysed by D-alanine transaminase: SAHV_1736.
Itaconate <=> Itaconyl-CoA. ATP + Itaconate + CoA <=> ADP + Orthophosphate + Itaconyl-CoA (R02404, EC 6.2.1.5). Catalysed by succinyl-CoA synthetase alpha subunit: sucD; succinyl-CoA synthetase beta subunit: sucC.
D-Ribulose 5-phosphate <=> D-Ribitol 5-phosphate. D-Ribitol 5-phosphate + NADP+ <=> D-Ribulose 5-phosphate + NADPH + H+ (R01525, EC 1.1.1.405). Catalysed by ribitol-5-phosphate 2-dehydrogenase (NADP+): SAHV_0251, SAHV_0255.
D-Ribulose 5-phosphate <=> D-Ribulose. ATP + D-Ribulose <=> ADP + D-Ribulose 5-phosphate (R01526, EC 2.7.1.16). Catalysed by L-ribulokinase: araB (SAHV_0550).
GTP <=> Guanosine 3'-diphosphate 5'-triphosphate. ATP + GTP <=> AMP + Guanosine 3'-diphosphate 5'-triphosphate (R00429, EC 2.7.6.5). Catalysed by GTP diphosphokinase / guanosine-3',5'-bis(diphosphate) 3'-diphosphatase: relA (SAHV_1621); GTP pyrophosphokinase: SAHV_1000, SAHV_2493.
Guanosine 3',5'-bis(diphosphate) <=> GDP. Guanosine 3',5'-bis(diphosphate) + H2O <=> GDP + Diphosphate (R00336, EC 3.1.7.2). Catalysed by GTP diphosphokinase / guanosine-3',5'-bis(diphosphate) 3'-diphosphatase: relA.
GDP <=> GTP. GTP + Pyruvate <=> GDP + Phosphoenolpyruvate (R00430, EC 2.7.1.40). Catalysed by pyruvate kinase: pykA.
Guanine <=> GMP. GMP + Diphosphate <=> Guanine + 5-Phospho-alpha-D-ribose 1-diphosphate (R01229, EC 2.4.2.22, 2.4.2.8). Catalysed by hypoxanthine phosphoribosyltransferase: SAHV_0507; xanthine phosphoribosyltransferase: xprT (SAHV_0385).
Xanthine <=> Xanthosine 5'-phosphate. Xanthosine 5'-phosphate + Diphosphate <=> Xanthine + 5-Phospho-alpha-D-ribose 1-diphosphate (R02142, EC 2.4.2.22, 2.4.2.8). Catalysed by hypoxanthine phosphoribosyltransferase: SAHV_0507; xanthine phosphoribosyltransferase: xprT.
Xanthosine <=> Xanthine. Xanthosine + Orthophosphate <=> Xanthine + alpha-D-Ribose 1-phosphate (R02297, EC 2.4.2.1). Catalysed by purine-nucleoside phosphorylase: pnp, deoD.
dGTP <=> dGMP. dGTP + H2O <=> dGMP + Diphosphate (R01855, EC 3.6.1.-). Catalysed by XTP/dITP diphosphohydrolase: SAHV_1142.
Deoxyguanosine <=> dGMP. ATP + Deoxyguanosine <=> ADP + dGMP (R01967, EC 2.7.1.113). Catalysed by deoxyguanosine kinase: SAHV_0555.
Deoxyguanosine <=> Guanine. Deoxyguanosine + Orthophosphate <=> Guanine + 2-Deoxy-D-ribose 1-phosphate (R01969, EC 2.4.2.1). Catalysed by purine-nucleoside phosphorylase: pnp, deoD.
GTP <=> dGTP. GTP + Formate <=> dGTP + CO2 + H2O (R11633, EC 1.1.98.6). Catalysed by ribonucleoside-triphosphate reductase (formate): nrdD (SAHV_2601).
Dihydrofolate <=> Folate. Dihydrofolate + NAD+ <=> Folate + NADH + H+ (R02235, EC 1.5.1.3). Catalysed by dihydrofolate reductase: dfrA.
Folate <=> Tetrahydrofolate. Tetrahydrofolate + 2 NAD+ <=> Folate + 2 NADH + 2 H+ (R00937, EC 1.5.1.3). Catalysed by dihydrofolate reductase: dfrA.
Folinic acid <=> 5,10-Methenyltetrahydrofolate. ATP + Folinic acid + H+ <=> ADP + Orthophosphate + 5,10-Methenyltetrahydrofolate (R02301, EC 6.3.3.2). Catalysed by 5-formyltetrahydrofolate cyclo-ligase: SAHV_1537.
Tetrahydrofolate <=> 10-Formyltetrahydrofolate. L-Methionyl-tRNA + 10-Formyltetrahydrofolate <=> Tetrahydrofolate + N-Formylmethionyl-tRNA (R03940, EC 2.1.2.9). Catalysed by methionyl-tRNA formyltransferase: SAHV_1206.
Tetrahydrofolate <=> 5,10-Methenyltetrahydrofolate. 5'-Phosphoribosylglycinamide + 5,10-Methenyltetrahydrofolate + H2O <=> 5'-Phosphoribosyl-N-formylglycinamide + Tetrahydrofolate (R04326, EC 2.1.2.2). Catalysed by phosphoribosylglycinamide formyltransferase 1: purN.
Folate <=> Tetrahydrofolate. Tetrahydrofolate + 2 NADP+ <=> Folate + 2 NADPH + 2 H+ (R00940, EC 1.5.1.3). Catalysed by dihydrofolate reductase: dfrA.
Dihydrofolate <=> Folate. Dihydrofolate + NADP+ <=> Folate + NADPH + H+ (R02236, EC 1.5.1.3). Catalysed by dihydrofolate reductase: dfrA.
Adenosine <=> Adenine. Adenosine + Orthophosphate <=> Adenine + alpha-D-Ribose 1-phosphate (R01561, EC 2.4.2.1). Catalysed by purine-nucleoside phosphorylase: pnp, deoD; purine-nucleoside/S-methyl-5'-thioadenosine phosphorylase / adenosine deaminase: SAHV_1177.
AMP <=> Adenine. AMP + Diphosphate <=> Adenine + 5-Phospho-alpha-D-ribose 1-diphosphate (R00190, EC 2.4.2.7). Catalysed by adenine phosphoribosyltransferase: apt (SAHV_1622).
dATP <=> dADP. dATP + Pyruvate <=> dADP + Phosphoenolpyruvate (R01138, EC 2.7.1.40). Catalysed by pyruvate kinase: pykA.
dADP <=> dAMP. ATP + dAMP <=> ADP + dADP (R01547, EC 2.7.4.3). Catalysed by adenylate kinase: adk.
Deoxyadenosine <=> Adenine. Deoxyadenosine + Orthophosphate <=> Adenine + 2-Deoxy-D-ribose 1-phosphate (R02557, EC 2.4.2.1). Catalysed by purine-nucleoside phosphorylase: pnp, deoD.
dAMP <=> Deoxyadenosine. ATP + Deoxyadenosine <=> ADP + dAMP (R02089, EC 2.7.1.76). Catalysed by deoxyadenosine/deoxycytidine kinase: SAHV_0554.
ATP <=> dATP. ATP + Formate <=> dATP + CO2 + H2O (R11634, EC 1.1.98.6). Catalysed by ribonucleoside-triphosphate reductase (formate): nrdD.
Methanesulfonic acid <=> Sulfite. Methanesulfonic acid + Reduced FMN + Oxygen <=> FMN + Sulfite + H2O + Formaldehyde (R10206, EC 1.14.14.34, 1.14.14.5). Catalysed by FMN reductase: SAHV_0337.
L-Methionine <=> L-Methionine S-oxide. L-Methionine + Thioredoxin disulfide + H2O <=> L-Methionine S-oxide + Thioredoxin (R02025, EC 1.8.4.14). Catalysed by L-methionine (R)-S-oxide reductase: SAHV_1704.
1-(5'-Phosphoribosyl)-5-amino-4-imidazolecarboxamide <=> 5-Amino-4-imidazolecarboxyamide. 1-(5'-Phosphoribosyl)-5-amino-4-imidazolecarboxamide + Diphosphate <=> 5-Amino-4-imidazolecarboxyamide + 5-Phospho-alpha-D-ribose 1-diphosphate (R04378, EC 2.4.2.7). Catalysed by adenine phosphoribosyltransferase: apt.
Hypoxanthine <=> Deoxyinosine. Deoxyinosine + Orthophosphate <=> Hypoxanthine + 2-Deoxy-D-ribose 1-phosphate (R02748, EC 2.4.2.1). Catalysed by purine-nucleoside phosphorylase: pnp, deoD.
IMP <=> Hypoxanthine. IMP + Diphosphate <=> Hypoxanthine + 5-Phospho-alpha-D-ribose 1-diphosphate (R01132, EC 2.4.2.8). Catalysed by hypoxanthine phosphoribosyltransferase: SAHV_0507.
IMP <=> GMP. IMP + Ammonia + NADP+ <=> GMP + NADPH + H+ (R01134, EC 1.7.1.7). Catalysed by GMP reductase: SAHV_1326.
Dimethylallyl diphosphate <=> tRNA containing 6-isopentenyladenosine. Dimethylallyl diphosphate + tRNA adenine <=> Diphosphate + tRNA containing 6-isopentenyladenosine (R01122, EC 2.5.1.75). Catalysed by tRNA dimethylallyltransferase: miaA (SAHV_1293).
3-Methyl-2-oxobutanoic acid <=> [Dihydrolipoyllysine-residue (2-methylpropanoyl)transferase] S-(2-methylpropanoyl)dihydrolipoyllysine. 3-Methyl-2-oxobutanoic acid + Enzyme N6-(lipoyl)lysine <=> [Dihydrolipoyllysine-residue (2-methylpropanoyl)transferase] S-(2-methylpropanoyl)dihydrolipoyllysine + CO2 (R01701, EC 1.2.4.4). Catalysed by 2-oxoisovalerate dehydrogenase E1 component subunit alpha: bfmBAA; 2-oxoisovalerate dehydrogenase E1 component subunit beta: bfmBAB.
2-Oxobutanoate <=> Propanoyl-CoA. 2-Oxobutanoate + CoA <=> Propanoyl-CoA + Formate (R06987, EC 2.3.1.54). Catalysed by formate C-acetyltransferase: pflB.
2-Oxobutanoate <=> 2-(alpha-Hydroxypropyl)thiamine diphosphate. 2-Oxobutanoate + Thiamin diphosphate <=> 2-(alpha-Hydroxypropyl)thiamine diphosphate + CO2 (R10996, EC 1.2.4.4). Catalysed by 2-oxoisovalerate dehydrogenase E1 component subunit alpha: bfmBAA; 2-oxoisovalerate dehydrogenase E1 component subunit beta: bfmBAB.
2-(alpha-Hydroxypropyl)thiamine diphosphate <=> Enzyme N6-(S-propyldihydrolipoyl)lysine. 2-(alpha-Hydroxypropyl)thiamine diphosphate + Enzyme N6-(lipoyl)lysine <=> Enzyme N6-(S-propyldihydrolipoyl)lysine + Thiamin diphosphate (R10997, EC 1.2.4.4). Catalysed by 2-oxoisovalerate dehydrogenase E1 component subunit alpha: bfmBAA; 2-oxoisovalerate dehydrogenase E1 component subunit beta: bfmBAB.
(S)-3-Methyl-2-oxopentanoic acid <=> [Dihydrolipoyllysine-residue (2-methylpropanoyl)transferase] S-(2-methylbutanoyl)dihydrolipoyllysine. (S)-3-Methyl-2-oxopentanoic acid + Enzyme N6-(lipoyl)lysine <=> [Dihydrolipoyllysine-residue (2-methylpropanoyl)transferase] S-(2-methylbutanoyl)dihydrolipoyllysine + CO2 (R04225, EC 1.2.4.4). Catalysed by 2-oxoisovalerate dehydrogenase E1 component subunit alpha: bfmBAA; 2-oxoisovalerate dehydrogenase E1 component subunit beta: bfmBAB.
(S)-2-Methylbutanoyl-CoA <=> [Dihydrolipoyllysine-residue (2-methylpropanoyl)transferase] S-(2-methylbutanoyl)dihydrolipoyllysine. (S)-2-Methylbutanoyl-CoA + Enzyme N6-(dihydrolipoyl)lysine <=> CoA + [Dihydrolipoyllysine-residue (2-methylpropanoyl)transferase] S-(2-methylbutanoyl)dihydrolipoyllysine (R03174, EC 2.3.1.168). Catalysed by 2-oxoisovalerate dehydrogenase E2 component (dihydrolipoyl transacylase): bmfBB.
D-Fructose <=> D-Fructose 6-phosphate. ATP + D-Fructose <=> ADP + D-Fructose 6-phosphate (R00760, EC 2.7.1.4). Catalysed by fructokinase: SAHV_2025.
D-Fructose 1-phosphate <=> Glycerone phosphate. D-Fructose 1-phosphate <=> Glycerone phosphate + D-Glyceraldehyde (R02568, EC 4.1.2.13). Catalysed by fructose-bisphosphate aldolase, class I: SAHV_2590; fructose-bisphosphate aldolase, class II: fbaA.
D-Fructose 1-phosphate <=> D-Fructose 1,6-bisphosphate. ATP + D-Fructose 1-phosphate <=> ADP + D-Fructose 1,6-bisphosphate (R13203, EC 2.7.1.56). Catalysed by 1-phosphofructokinase: fruB (SAHV_0696).
D-Mannose <=> D-Mannose 6-phosphate. Protein N(pi)-phospho-L-histidine + D-Mannose <=> Protein histidine + D-Mannose 6-phosphate (R02630, EC 2.7.1.191). Catalysed by mannose PTS system EIIBCA component: SAHV_2625.
D-Fructose <=> D-Fructose 1-phosphate. Protein N(pi)-phospho-L-histidine + D-Fructose <=> Protein histidine + D-Fructose 1-phosphate (R03232, EC 2.7.1.202). Catalysed by fructose PTS system EIIBC or EIIC component: fruA (SAHV_0697).
alpha-D-Glucose <=> beta-D-Glucose (R01602, EC 5.1.3.3). Catalysed by aldose 1-epimerase: SAHV_2322.
beta-D-Glucose <=> beta-D-Glucose 6-phosphate. ATP + beta-D-Glucose <=> ADP + beta-D-Glucose 6-phosphate (R01600, EC 2.7.1.2). Catalysed by glucokinase: glcK.
alpha-D-Glucose 6-phosphate <=> alpha-D-Glucose. Protein N(pi)-phospho-L-histidine + D-Glucose <=> Protein histidine + alpha-D-Glucose 6-phosphate (R02738, EC 2.7.1.199). Catalysed by sugar PTS system EIIA component: SAHV_1410; maltose/glucose PTS system EIICB component: SAHV_0241; glucose PTS system EIICBA or EIICB component: glcA (SAHV_0188), ptsG (SAHV_2522).
Cytidine <=> Uridine. Cytidine + H2O <=> Uridine + Ammonia (R01878, EC 3.5.4.5). Catalysed by cytidine deaminase: cdd (SAHV_1555).
Uracil <=> Pseudouridine 5'-phosphate. Uracil + D-Ribose 5-phosphate <=> Pseudouridine 5'-phosphate + H2O (R01055, EC 4.2.1.70). Catalysed by pseudouridylate synthase: SAHV_0309.
Cytidine <=> Cytosine. Cytidine + Orthophosphate <=> Cytosine + alpha-D-Ribose 1-phosphate (R02296, EC 2.4.2.2). Catalysed by pyrimidine-nucleoside phosphorylase: pdp.
CMP <=> Cytidine. ATP + Cytidine <=> ADP + CMP (R00513, EC 2.7.1.48). Catalysed by uridine kinase: udk (SAHV_1598).
CMP <=> Cytidine. UTP + Cytidine <=> UDP + CMP (R00516). Catalysed by uridine kinase: udk.
CMP <=> Cytidine. GTP + Cytidine <=> GDP + CMP (R00517, EC 2.7.1.48). Catalysed by uridine kinase: udk.
CMP <=> Cytidine. dATP + Cytidine <=> dADP + CMP (R01548). Catalysed by uridine kinase: udk.
CMP <=> Cytidine. dGTP + Cytidine <=> dGDP + CMP (R02091). Catalysed by uridine kinase: udk.
CMP <=> Cytidine. dCTP + Cytidine <=> dCDP + CMP (R02371). Catalysed by uridine kinase: udk.
CMP <=> Cytidine. dUTP + Cytidine <=> dUDP + CMP (R02372). Catalysed by uridine kinase: udk.
CDP <=> CMP. ATP + CMP <=> ADP + CDP (R00512, EC 2.7.4.25). Catalysed by CMP/dCMP kinase: cmk (SAHV_1466).
dUDP <=> dUMP. ATP + dUMP <=> ADP + dUDP (R02098, EC 2.7.4.9). Catalysed by dTMP kinase: tmk.
dUMP <=> dCMP. dCMP + H2O <=> dUMP + Ammonia (R01663, EC 3.5.4.12). Catalysed by dCMP deaminase: comEB (SAHV_1576).
dUTP <=> UTP. UTP + Formate <=> dUTP + CO2 + H2O (R11635, EC 1.1.98.6). Catalysed by ribonucleoside-triphosphate reductase (formate): nrdD.
CTP <=> dCTP. CTP + Formate <=> dCTP + CO2 + H2O (R11636, EC 1.1.98.6). Catalysed by ribonucleoside-triphosphate reductase (formate): nrdD.
D-Lysine <=> 6-Amino-2-oxohexanoate. D-Lysine + 2-Oxo acid <=> 6-Amino-2-oxohexanoate + D-Amino acid (R02851, EC 2.6.1.21). Catalysed by D-alanine transaminase: SAHV_1736.
L-Serine <=> Dehydroalanine. L-Serine <=> Dehydroalanine + H2O (R00590, EC 4.3.1.17). Catalysed by L-serine dehydratase: SAHV_2514, SAHV_2515.
L-Serine <=> 5,10-Methylenetetrahydromethanopterin. L-Serine + 5,6,7,8-Tetrahydromethanopterin <=> 5,10-Methylenetetrahydromethanopterin + Glycine + H2O (R09099, EC 2.1.2.1). Catalysed by glycine hydroxymethyltransferase: glyA.
Uroporphyrinogen I <=> Coproporphyrinogen I. Uroporphyrinogen I <=> Coproporphyrinogen I + 4 CO2 (R04972, EC 4.1.1.37). Catalysed by uroporphyrinogen decarboxylase: hemE.
Heme <=> Heme O. Heme + H2O + trans,trans-Farnesyl diphosphate <=> Heme O + Diphosphate (R07411, EC 2.5.1.141). Catalysed by heme o synthase: ctaB (SAHV_1108).
Heme O <=> Heme A. Heme O + H2O + 2 Acceptor <=> Heme A + 2 Reduced acceptor (R07412, EC 1.17.99.9). Catalysed by heme a synthase: SAHV_1107.
Hydroxyproline <=> L-1-Pyrroline-3-hydroxy-5-carboxylate. Hydroxyproline + NAD+ <=> L-1-Pyrroline-3-hydroxy-5-carboxylate + NADH + H+ (R03291, EC 1.5.1.2). Catalysed by pyrroline-5-carboxylate reductase: SAHV_1491.
Hydroxyproline <=> L-1-Pyrroline-3-hydroxy-5-carboxylate. Hydroxyproline + NADP+ <=> L-1-Pyrroline-3-hydroxy-5-carboxylate + NADPH + H+ (R03293, EC 1.5.1.2). Catalysed by pyrroline-5-carboxylate reductase: SAHV_1491.
alpha-D-Ribose 1-phosphate <=> D-Ribose 5-phosphate (R01057, EC 5.4.2.2, 5.4.2.7). Catalysed by phosphoglucomutase: SAHV_2475; phosphopentomutase: drm (SAHV_0138).
UMP <=> Uracil. UMP + Diphosphate <=> Uracil + 5-Phospho-alpha-D-ribose 1-diphosphate (R00966, EC 2.4.2.9). Catalysed by uracil phosphoribosyltransferase: upp (SAHV_2096); pyrimidine operon attenuation protein / uracil phosphoribosyltransferase: pyrR (SAHV_1188).
UMP <=> Uridine. UTP + Uridine <=> UDP + UMP (R00967). Catalysed by uridine kinase: udk.
UMP <=> Uridine. GTP + Uridine <=> GDP + UMP (R00968, EC 2.7.1.48). Catalysed by uridine kinase: udk.
UMP <=> Uridine. ITP + Uridine <=> IDP + UMP (R00970). Catalysed by uridine kinase: udk.
UMP <=> Uridine. dGTP + Uridine <=> dGDP + UMP (R01880). Catalysed by uridine kinase: udk.
UMP <=> Uridine. dTTP + Uridine <=> dTDP + UMP (R02097). Catalysed by uridine kinase: udk.
UMP <=> Uridine. dCTP + Uridine <=> dCDP + UMP (R02327). Catalysed by uridine kinase: udk.
UMP <=> Uridine. dUTP + Uridine <=> dUDP + UMP (R02332). Catalysed by uridine kinase: udk.
Thiamin diphosphate <=> Thiamin monophosphate. Thiamin diphosphate + H2O <=> Thiamin monophosphate + Orthophosphate (R00615, EC 3.6.1.-). Catalysed by ribosome biogenesis GTPase / thiamine phosphate phosphatase: SAHV_1211.
Thiamin diphosphate <=> Thiamin triphosphate. Thiamin diphosphate + ADP <=> Thiamin triphosphate + AMP (R11319, EC 2.7.4.3). Catalysed by adenylate kinase: adk.
1-Phosphatidyl-D-myo-inositol <=> Inositol 1-phosphate. 1-Phosphatidyl-D-myo-inositol + H2O <=> Inositol 1-phosphate + 1,2-Diacyl-sn-glycerol (R03332, EC 3.1.4.3, 4.6.1.13). Catalysed by phospholipase C: SAHV_1989; 1-phosphatidylinositol phosphodiesterase: plc (SAHV_0094).
Inositol 1-phosphate <=> myo-Inositol. Inositol 1-phosphate + H2O <=> myo-Inositol + Orthophosphate (R01185, EC 3.1.3.25). Catalysed by myo-inositol-1(or 4)-monophosphatase: SAHV_1099, SAHV_2295.
Links Menaquinol and Menaquinone. 2 Menaquinol + Oxygen + n H+ <=> 2 Menaquinone + 2 H2O + n H+ (R09492, EC 7.1.1.5). Catalysed by cytochrome aa3-600 menaquinol oxidase subunit II: SAHV_1053; cytochrome aa3-600 menaquinol oxidase subunit I: qoxB (SAHV_1052); cytochrome aa3-600 menaquinol oxidase subunit III: qoxC (SAHV_1051); cytochrome aa3-600 menaquinol oxidase subunit IV: SAHV_1050.
2-Polyprenyl-6-methoxy-1,4-benzoquinone <=> 2-Polyprenyl-3-methyl-6-methoxy-1,4-benzoquinone. 2-Polyprenyl-6-methoxy-1,4-benzoquinone + S-Adenosyl-L-methionine <=> 2-Polyprenyl-3-methyl-6-methoxy-1,4-benzoquinone + S-Adenosyl-L-homocysteine (R08774). Catalysed by demethylmenaquinone methyltransferase / 2-methoxy-6-polyprenyl-1,4-benzoquinol methylase: gerCB.
Links Ubiquinol and Ubiquinone. 2 Ubiquinol + Oxygen + 4 H+ <=> 2 Ubiquinone + 2 H2O + 4 H+ (R11325, EC 7.1.1.7). Catalysed by cytochrome bd ubiquinol oxidase subunit I: SAHV_1078; cytochrome bd ubiquinol oxidase subunit II: SAHV_1079.
L-Homocysteine <=> Hydrogen sulfide. L-Homocysteine + H2O <=> Hydrogen sulfide + Ammonia + 2-Oxobutanoate (R01283, EC 4.4.1.2). Catalysed by cystathionine gamma-lyase / homocysteine desulfhydrase: yrhB.
UDP-N-acetylmuramoyl-L-alanyl-gamma-D-glutamyl-meso-2,6-diaminopimelate <=> UDP-N-acetylmuramoyl-L-alanyl-D-glutamyl-6-carboxy-L-lysyl-D-alanyl-D-alanine. ATP + UDP-N-acetylmuramoyl-L-alanyl-gamma-D-glutamyl-meso-2,6-diaminopimelate + D-Alanyl-D-alanine <=> ADP + Orthophosphate + UDP-N-acetylmuramoyl-L-alanyl-D-glutamyl-6-carboxy-L-lysyl-D-alanyl-D-alanine (R04617, EC 6.3.2.10). Catalysed by UDP-N-acetylmuramoyl-tripeptide--D-alanyl-D-alanine ligase: murF (SAHV_2067).
UDP-N-acetylmuramoyl-L-alanyl-D-glutamyl-6-carboxy-L-lysyl-D-alanyl-D-alanine <=> Undecaprenyl-diphospho-N-acetylmuramoyl-L-alanyl-D-glutamyl-meso-2,6-diaminopimeloyl-D-alanyl-D-alanine. UDP-N-acetylmuramoyl-L-alanyl-D-glutamyl-6-carboxy-L-lysyl-D-alanyl-D-alanine + di-trans,poly-cis-Undecaprenyl phosphate <=> UMP + Undecaprenyl-diphospho-N-acetylmuramoyl-L-alanyl-D-glutamyl-meso-2,6-diaminopimeloyl-D-alanyl-D-alanine (R05630, EC 2.7.8.13). Catalysed by phospho-N-acetylmuramoyl-pentapeptide-transferase: mraY (SAHV_1172).
Undecaprenyl-diphospho-N-acetylmuramoyl-L-alanyl-D-glutamyl-meso-2,6-diaminopimeloyl-D-alanyl-D-alanine <=> Undecaprenyl-diphospho-N-acetylmuramoyl-(N-acetylglucosamine)-L-alanyl-D-glutamyl-meso-2,6-diaminopimeloyl-D-alanyl-D-alanine. Undecaprenyl-diphospho-N-acetylmuramoyl-L-alanyl-D-glutamyl-meso-2,6-diaminopimeloyl-D-alanyl-D-alanine + UDP-N-acetyl-alpha-D-glucosamine <=> Undecaprenyl-diphospho-N-acetylmuramoyl-(N-acetylglucosamine)-L-alanyl-D-glutamyl-meso-2,6-diaminopimeloyl-D-alanyl-D-alanine + UDP (R05032, EC 2.4.1.227). Catalysed by UDP-N-acetylglucosamine--N-acetylmuramyl-(pentapeptide) pyrophosphoryl-undecaprenol N-acetylglucosamine transferase: murG (SAHV_1406).
Sucrose <=> D-Glucose + D-Fructose. Sucrose + H2O <=> D-Fructose + D-Glucose (R00801, EC 3.2.1.20, 3.2.1.26). Catalysed by alpha-glucosidase: malA (SAHV_1495); beta-fructofuranosidase: scrB (SAHV_2026).
alpha,alpha'-Trehalose 6-phosphate <=> D-Glucose. H2O + alpha,alpha'-Trehalose 6-phosphate <=> D-Glucose + D-Glucose 6-phosphate (R00837, EC 3.2.1.93). Catalysed by trehalose-6-phosphate hydrolase: SAHV_0472.
D-Glucuronolactone <=> D-Glucarate. D-Glucuronolactone + NAD+ + 2 H2O <=> D-Glucarate + NADH + H+ (R02957, EC 1.2.1.3). Catalysed by aldehyde dehydrogenase (NAD+): aldA, SAHV_2106.
O-Succinyl-L-homoserine <=> 2-Oxobutanoate. O-Succinyl-L-homoserine + H2O <=> 2-Oxobutanoate + Succinate + Ammonia (R00999, EC 2.5.1.48). Catalysed by cystathionine gamma-synthase: SAHV_0356.
O-Succinyl-L-homoserine <=> L-Homocysteine. O-Succinyl-L-homoserine + Hydrogen sulfide <=> L-Homocysteine + Succinate (R01288, EC 2.5.1.48). Catalysed by cystathionine gamma-synthase: SAHV_0356.
Indole-3-acetaldehyde <=> Indole-3-acetate. Indole-3-acetaldehyde + NAD+ + H2O <=> Indole-3-acetate + NADH + H+ (R02678, EC 1.2.1.3). Catalysed by aldehyde dehydrogenase (NAD+): aldA, SAHV_2106.
3-Hydroxyanthranilate <=> Cinnavalininate. 2 3-Hydroxyanthranilate + 4 Oxygen <=> Cinnavalininate + 2 Superoxide + 2 Hydrogen peroxide + 2 H+ (R02670, EC 1.11.1.6). Catalysed by catalase: katA (SAHV_1323).
Nicotinate D-ribonucleotide <=> Nicotinate. Nicotinate D-ribonucleotide + Diphosphate + ADP + Orthophosphate <=> Nicotinate + 5-Phospho-alpha-D-ribose 1-diphosphate + ATP + H2O + H+ (R01724, EC 6.3.4.21). Catalysed by nicotinate phosphoribosyltransferase: SAHV_1898.
Nicotinate D-ribonucleoside <=> Nicotinate. Nicotinate D-ribonucleoside + Orthophosphate <=> Nicotinate + alpha-D-Ribose 1-phosphate + H+ (R02295, EC 2.4.2.1). Catalysed by purine-nucleoside phosphorylase: pnp, deoD.
NAD+ <=> NADP+. ATP + NAD+ <=> ADP + NADP+ (R00104, EC 2.7.1.23). Catalysed by NAD+ kinase: SAHV_1001.
NAD+ <=> Nicotinamide. NAD+ + Histone N6-acetyl-L-lysine + H2O <=> Nicotinamide + Histone-L-lysine + O-Acetyl-ADP-ribose + H+ (R10633, EC 2.3.1.286). Catalysed by NAD-dependent protein deacetylase/lipoamidase: SAHV_2181.
NAD+ <=> Nicotinamide. NAD+ + Protein N6-acetyl-L-lysine + H2O <=> Nicotinamide + Protein lysine + O-Acetyl-ADP-ribose + H+ (R10634, EC 2.3.1.286). Catalysed by NAD-dependent protein deacetylase/lipoamidase: SAHV_2181.
dGDP <=> dGTP. dGTP + Pyruvate <=> dGDP + Phosphoenolpyruvate (R01858, EC 2.7.1.40). Catalysed by pyruvate kinase: pykA.
dGDP <=> dGMP. ATP + dGMP <=> ADP + dGDP (R02090, EC 2.7.4.8). Catalysed by guanylate kinase: gmk.
dCDP <=> dCMP. ATP + dCMP <=> ADP + dCDP (R01665, EC 2.7.4.25). Catalysed by CMP/dCMP kinase: cmk.
Links Enzyme N6-(lipoyl)lysine + 4-Methyl-2-oxopentanoate and [Dihydrolipoyllysine-residue (2-methylpropanoyl)transferase] S-(3-methylbutanoyl)dihydrolipoyllysine. 4-Methyl-2-oxopentanoate + Enzyme N6-(lipoyl)lysine <=> [Dihydrolipoyllysine-residue (2-methylpropanoyl)transferase] S-(3-methylbutanoyl)dihydrolipoyllysine + CO2 (R01702, EC 1.2.4.4). Catalysed by 2-oxoisovalerate dehydrogenase E1 component subunit alpha: bfmBAA; 2-oxoisovalerate dehydrogenase E1 component subunit beta: bfmBAB.
L-Alanine <=> Pyruvate. L-Alanine + NAD+ + H2O <=> Pyruvate + Ammonia + NADH + H+ (R00396, EC 1.4.1.1). Catalysed by alanine dehydrogenase: SAHV_1427, ald (SAHV_1695).
L-Alanine <=> D-Alanine (R00401, EC 5.1.1.1). Catalysed by alanine racemase: SAHV_1387, alr (SAHV_2055).
2,3-Dihydroxytoluene <=> 2-Hydroxy-6-keto-2,4-heptadienoate. 2,3-Dihydroxytoluene + Oxygen <=> 2-Hydroxy-6-keto-2,4-heptadienoate (R04089, EC 1.13.11.2). Catalysed by catechol 2,3-dioxygenase: SAHV_1184, SAHV_2506.
Formate <=> CO2. Formate + NAD+ <=> H+ + CO2 + NADH (R00519, EC 1.17.1.9). Catalysed by formate dehydrogenase: fdh (SAHV_0176); formate dehydrogenase major subunit: SAHV_2293.
L-Citrulline <=> L-Arginine. L-Arginine + H2O <=> L-Citrulline + Ammonia (R00552, EC 3.5.3.6). Catalysed by arginine deiminase: arcA (SAHV_2619).
N(omega)-Hydroxyarginine <=> Nitric oxide. 2 N(omega)-Hydroxyarginine + Reduced flavodoxin + 2 Oxygen <=> 2 L-Citrulline + 2 Nitric oxide + Oxidized flavodoxin + 2 H2O (R11713, EC 1.14.14.47). Catalysed by nitric-oxide synthase, bacterial: SAHV_1899.
D-Arginine <=> 5-Guanidino-2-oxopentanoate. D-Arginine + 2-Oxo acid <=> 5-Guanidino-2-oxopentanoate + D-Amino acid (R02924, EC 2.6.1.21). Catalysed by D-alanine transaminase: SAHV_1736.
L-Arginine <=> N(omega)-Hydroxyarginine. 2 L-Arginine + 2 Reduced flavodoxin + 2 Oxygen <=> 2 N(omega)-Hydroxyarginine + 2 Oxidized flavodoxin + 2 H2O (R11712, EC 1.14.14.47). Catalysed by nitric-oxide synthase, bacterial: SAHV_1899.
L-Citrulline <=> L-Arginine. 2 L-Arginine + 3 Reduced flavodoxin + 4 Oxygen <=> 2 L-Citrulline + 2 Nitric oxide + 3 Oxidized flavodoxin + 4 H2O (R11711, EC 1.14.14.47). Catalysed by nitric-oxide synthase, bacterial: SAHV_1899.
Indole <=> L-Tryptophan. L-Serine + Indole <=> L-Tryptophan + H2O (R00674, EC 4.2.1.20). Catalysed by tryptophan synthase alpha chain: trpA; tryptophan synthase beta chain: trpB.
Pyridoxamine phosphate <=> Pyridoxamine. ATP + Pyridoxamine <=> ADP + Pyridoxamine phosphate (R02493, EC 2.7.1.35). Catalysed by pyridoxine kinase: SAHV_0578.
D-Gluconic acid <=> 6-Phospho-D-gluconate. ATP + D-Gluconic acid <=> ADP + 6-Phospho-D-gluconate (R01737, EC 2.7.1.12). Catalysed by gluconokinase: gntK (SAHV_2490).
O-Phospho-L-serine <=> L-Cysteine. O-Phospho-L-serine + Hydrogen sulfide <=> L-Cysteine + Orthophosphate (R07274, EC 2.5.1.47). Catalysed by cysteine synthase: cysK.
Thiamine <=> 5-(2-Hydroxyethyl)-4-methylthiazole + 4-Amino-5-hydroxymethyl-2-methylpyrimidine. Thiamine + H2O <=> 4-Amino-5-hydroxymethyl-2-methylpyrimidine + 5-(2-Hydroxyethyl)-4-methylthiazole + H+ (R02133, EC 3.5.99.2). Catalysed by thiaminase (transcriptional activator TenA): SAHV_2079.
4-Amino-5-aminomethyl-2-methylpyrimidine <=> 4-Amino-5-hydroxymethyl-2-methylpyrimidine. 4-Amino-5-aminomethyl-2-methylpyrimidine + H2O <=> 4-Amino-5-hydroxymethyl-2-methylpyrimidine + Ammonia (R09993, EC 3.5.99.2). Catalysed by thiaminase (transcriptional activator TenA): SAHV_2079.
Thymine <=> Thymidine. Thymidine + Orthophosphate <=> Thymine + 2-Deoxy-D-ribose 1-phosphate (R01570, EC 2.4.2.2). Catalysed by pyrimidine-nucleoside phosphorylase: pdp.
Thymidine <=> dTMP. ATP + Thymidine <=> ADP + dTMP (R01567, EC 2.7.1.21). Catalysed by thymidine kinase: tdk (SAHV_2103).
7,8-Diaminononanoate <=> 8-Amino-7-(carboxyamino)nonanoate. 7,8-Diaminononanoate + CO2 <=> 8-Amino-7-(carboxyamino)nonanoate (R12933, EC 6.3.3.3). Catalysed by dethiobiotin synthetase: bioD.
3-Hydroxypimeloyl-CoA <=> 3-Oxopimeloyl-CoA. 3-Hydroxypimeloyl-CoA + NAD+ <=> 3-Oxopimeloyl-CoA + NADH + H+ (R05305, EC 1.1.1.35). Catalysed by 3-hydroxyacyl-CoA dehydrogenase: SAHV_0231.
3-Oxopimeloyl-CoA <=> Glutaryl-CoA. 3-Oxopimeloyl-CoA + CoA <=> Glutaryl-CoA + Acetyl-CoA (R05586, EC 2.3.1.16). Catalysed by acetyl-CoA acyltransferase: SAHV_0230.
Biotin <=> Biotinyl-5'-AMP. ATP + Biotin <=> Diphosphate + Biotinyl-5'-AMP (R01074, EC 6.3.4.15). Catalysed by BirA family transcriptional regulator, biotin operon repressor / biotin---[acetyl-CoA-carboxylase] ligase: SAHV_1444.
Biotinyl-5'-AMP <=> Holo-[carboxylase]. Biotinyl-5'-AMP + Apo-[carboxylase] <=> AMP + Holo-[carboxylase] (R05145, EC 6.3.4.15). Catalysed by BirA family transcriptional regulator, biotin operon repressor / biotin---[acetyl-CoA-carboxylase] ligase: SAHV_1444.
Urea <=> HCO3-. Urea + 2 H2O <=> HCO3- + 2 Ammonia (R13420, EC 3.5.1.5). Catalysed by urease subunit alpha: ureC (SAHV_2274); urease subunit beta: ureB (SAHV_2273); urease subunit gamma: ureA (SAHV_2272).
Maltose <=> D-Glucose. Maltose + H2O <=> 2 D-Glucose (R00028, EC 3.2.1.20). Catalysed by alpha-glucosidase: malA.
Tetrahydrobiopterin <=> 7,8-Dihydrobiopterin. Tetrahydrobiopterin + NADP+ <=> 7,8-Dihydrobiopterin + NADPH + H+ (R11765, EC 1.5.1.3). Catalysed by dihydrofolate reductase: dfrA.
N-Acetylneuraminate <=> N-Acetyl-D-mannosamine. N-Acetylneuraminate <=> N-Acetyl-D-mannosamine + Pyruvate (R01811, EC 4.1.3.3). Catalysed by N-acetylneuraminate lyase: nanA (SAHV_0312).
Reduced FMN <=> FMN. Reduced FMN + NADP+ <=> FMN + NADPH + H+ (R05706, EC 1.5.1.38). Catalysed by FMN reductase: SAHV_0337; FMN reductase (NADPH): SAHV_0379.
L-Ribulose 5-phosphate <=> L-Ribulose. ATP + L-Ribulose <=> ADP + L-Ribulose 5-phosphate (R02439, EC 2.7.1.16). Catalysed by L-ribulokinase: araB.
Molybdoenzyme molybdenum cofactor <=> Guanylyl molybdenum cofactor. Molybdoenzyme molybdenum cofactor + GTP <=> Guanylyl molybdenum cofactor + Diphosphate (R11581, EC 2.7.7.77). Catalysed by molybdenum cofactor guanylyltransferase: mobA (SAHV_2253).
5-Oxoproline <=> L-Glutamate. ATP + 5-Oxoproline + 2 H2O <=> ADP + Orthophosphate + L-Glutamate (R00251, EC 3.5.2.9). Catalysed by 5-oxoprolinase (ATP-hydrolysing) subunit A: SAHV_1592.
Propanoate <=> Propanoyl-CoA. ATP + Propanoate + CoA <=> AMP + Diphosphate + Propanoyl-CoA (R00925, EC 6.2.1.1). Catalysed by acetyl-CoA synthetase: acsA, SAHV_2593.
Propanoate <=> Propanoyl-CoA. Acetyl-CoA + Propanoate <=> Acetate + Propanoyl-CoA (R00928, EC 2.8.3.1). Catalysed by propionate CoA-transferase: SAHV_0234.
Propanoate <=> Propanoyl phosphate. ATP + Propanoate <=> ADP + Propanoyl phosphate (R01353, EC 2.7.2.1). Catalysed by acetate kinase: ackA.
D-Tagatose 6-phosphate <=> D-Tagatose 1,6-bisphosphate. D-Tagatose 6-phosphate + ATP <=> D-Tagatose 1,6-bisphosphate + ADP (R03236, EC 2.7.1.11, 2.7.1.144). Catalysed by 6-phosphofructokinase 1: pfk; tagatose 6-phosphate kinase: lacC (SAHV_2177).
D-Tagatose 1,6-bisphosphate <=> D-Glyceraldehyde 3-phosphate. D-Tagatose 1,6-bisphosphate <=> Glycerone phosphate + D-Glyceraldehyde 3-phosphate (R01069, EC 4.1.2.40). Catalysed by tagatose 1,6-diphosphate aldolase: lacD (SAHV_2176).
D-Tagatose 6-phosphate <=> D-Tagatose 1,6-bisphosphate. CTP + D-Tagatose 6-phosphate <=> CDP + D-Tagatose 1,6-bisphosphate (R03237, EC 2.7.1.11). Catalysed by 6-phosphofructokinase 1: pfk.
D-Tagatose 6-phosphate <=> D-Tagatose 1,6-bisphosphate. UTP + D-Tagatose 6-phosphate <=> UDP + D-Tagatose 1,6-bisphosphate (R03238, EC 2.7.1.11). Catalysed by 6-phosphofructokinase 1: pfk.
D-Tagatose 6-phosphate <=> D-Tagatose 1,6-bisphosphate. ITP + D-Tagatose 6-phosphate <=> IDP + D-Tagatose 1,6-bisphosphate (R03239, EC 2.7.1.11). Catalysed by 6-phosphofructokinase 1: pfk.
myo-Inositol 4-phosphate <=> myo-Inositol. myo-Inositol 4-phosphate + H2O <=> myo-Inositol + Orthophosphate (R01186, EC 3.1.3.25). Catalysed by myo-inositol-1(or 4)-monophosphatase: SAHV_1099, SAHV_2295.
Glycerone <=> Glycerone phosphate. Phosphoenolpyruvate + Glycerone <=> Pyruvate + Glycerone phosphate (R01012, EC 2.7.1.121). Catalysed by phosphoenolpyruvate---glycerone phosphotransferase subunit DhaK: SAHV_0647; phosphoenolpyruvate---glycerone phosphotransferase subunit DhaL: SAHV_0648; phosphoenolpyruvate---glycerone phosphotransferase subunit DhaM: SAHV_0649.
